One subsystem of AGORA2 Bacteroides fragilis HMW 615, a genome-scale metabolic model of Bacteroides fragilis HMW 615, version 2.01: 4 reactions and 8 genes.

reaction | equation | compartment | EC | gene rule | PMID
Oxaloacetate Decarboxylase | proton + Oxaloacetate → Carbon dioxide + Pyruvate | cytosol | 1.1.1.38, 1.1.1.40, 4.1.1.-, 4.1.1.3 | HMPREF1204_RS10610 or (HMPREF1204_RS00420 or HMPREF1204_RS10605) or (HMPREF1204_RS12055 or HMPREF1204_RS20725 or HMPREF1204_RS10600) | -
ATP:(R)-Glycerate 3-Phosphotransferase Ec:2.7.1.31 | ATP + D-glycerate → 3-Phospho-D-glycerate + ADP + proton | cytosol | 2.7.1.31 | HMPREF1204_RS03620 | -
Isocitrate:NADP+ Oxidoreductase (Decarboxylating) Ec:1.1.1.42 | Isocitrate + Nicotinamide adenine dinucleotide phosphate ⇌ oxalatosuccinate(3-) + proton + Nicotinamide adenine dinucleotide phosphate - reduced | cytosol | 1.1.1.42 | HMPREF1204_RS02880 | -
Oxalosuccinate:NADP+ Oxidoreductase (Decarboxylating) Ec:1.1.1.42 | oxalatosuccinate(3-) + proton → 2-Oxoglutarate + Carbon dioxide | cytosol | 1.1.1.42 | HMPREF1204_RS02880 | -

Subsystem: Unassigned